# Cardiolipin Biosynthesis CL(i-13:0/i-24:0/i-14:0/i-24:0) (SMP0060662, PW061612)

Organism: Homo sapiens
Category: Disease

## Description
Cardiolipin (CL) is an important component of the inner mitochondrial membrane where it constitutes about 20% of the total lipid composition. It is essential for the optimal function of numerous enzymes that are involved in mitochondrial energy metabolism. (Wikipedia) Cardiolipin biosynthesis occurs mainly in the mitochondria, but there also exists an alternative synthesis route for CDP-diacylglycerol that takes place in the endoplasmic reticulum. This second route may supplement this pathway. All membrane-localized enzymes are coloured dark green in the image. First, dihydroxyacetone phosphate (or glycerone phosphate) from glycolysis is used by the cytosolic enzyme glycerol-3-phosphate dehydrogenase [NAD(+)] to synthesize sn-glycerol 3-phosphate. Second, the mitochondrial outer membrane enzyme glycerol-3-phosphate acyltransferase esterifies an acyl-group to the sn-1 position of sn-glycerol 3-phosphate to form 1-acyl-sn-glycerol 3-phosphate (lysophosphatidic acid or LPA). Third, the enzyme 1-acyl-sn-glycerol-3-phosphate acyltransferase converts LPA into phosphatidic acid (PA or 1,2-diacyl-sn-glycerol 3-phosphate) by esterifying an acyl-group to the sn-2 position of the glycerol backbone. PA is then transferred to the inner mitochondrial membrane to continue cardiolipin synthesis. Fourth, magnesium-dependent phosphatidate cytidylyltransferase catalyzes the conversion of PA into CDP-diacylglycerol. Fifth, CDP-diacylglycerol--glycerol-3-phosphate 3-phosphatidyltransferase synthesizes phosphatidylglycerophosphate (PGP). Sixth, phosphatidylglycerophosphatase and protein-tyrosine phosphatase dephosphorylates PGP to form phosphatidylglycerol (PG). Last, cardiolipin synthase catalyzes the synthesis of cardiolipin by transferring a phosphatidyl group from a second CDP-diacylglycerol to PG. It requires a divalent metal cation cofactor. Newly synthesized cardiolipins undergo remodeling, a process carried out by the enzyme tafazzin. A mutated tafazzin gene disrupts this post-synthetic remodeling and causes Barth syndrome (BTHS), an X-linked human disease (PMID: 16973164). BTHS patients seem to lack acyl specificity and consequently, many potential cardiolipin species can exist (PMID: 16226238).

## Reactions and transport
1. NADH + Dihydroxyacetone phosphate + Hydrogen Ion => NAD + Glycerol 3-phosphate; enzyme: Glycerol-3-phosphate dehydrogenase [NAD(+)], cytoplasmic (GPD1)
2. Isotridecanoyl-CoA + Glycerol 3-phosphate => Coenzyme A + LPA(i-13:0/0:0); enzyme: Glycerol-3-phosphate acyltransferase 1, mitochondrial (GPAM)
3. Isotetracosanoyl-CoA + LPA(i-13:0/0:0) => Coenzyme A + PA(i-13:0/i-24:0); enzyme: 1-acyl-sn-glycerol-3-phosphate acyltransferase epsilon (AGPAT5)
4. Cytidine triphosphate + PA(i-13:0/i-24:0) => CDP-DG(i-13:0/i-24:0) + Pyrophosphate; enzyme: Phosphatidate cytidylyltransferase 2 (CDS2); EC 2.7.7.41
5. CDP-DG(i-13:0/i-24:0) + Glycerol 3-phosphate => Cytidine monophosphate + PGP(i-13:0/i-24:0); enzyme: CDP-diacylglycerol--glycerol-3-phosphate 3-phosphatidyltransferase, mitochondrial (PGS1); EC 2.7.8.5
6. Water + PGP(i-13:0/i-24:0) => PG(i-13:0/i-24:0) + Phosphate; enzyme: Phosphatidylglycerophosphatase and protein-tyrosine phosphatase 1 (PTPMT1)
7. PG(i-13:0/i-24:0) + CDP-DG(i-14:0/i-24:0) => Cytidine monophosphate + CL(i-13:0/i-24:0/i-14:0/i-24:0); enzyme: Cardiolipin synthase (CRLS1)

## Linked pathways
Glycolysis via Dihydroxyacetone phosphate

## Proteins
Phosphatidate cytidylyltransferase 2 (CDS2, O95674); Cardiolipin synthase (CRLS1, Q9UJA2); CDP-diacylglycerol--glycerol-3-phosphate 3-phosphatidyltransferase, mitochondrial (PGS1, Q32NB8); Glycerol-3-phosphate acyltransferase 1, mitochondrial (GPAM, Q9HCL2); Glycerol-3-phosphate dehydrogenase [NAD(+)], cytoplasmic (GPD1, P21695); Phosphatidylglycerophosphatase and protein-tyrosine phosphatase 1 (PTPMT1, Q8WUK0); 1-acyl-sn-glycerol-3-phosphate acyltransferase epsilon (AGPAT5, Q9NUQ2)

## Metabolites
CDP-DG(i-13:0/i-24:0); CDP-DG(i-14:0/i-24:0); CL(i-13:0/i-24:0/i-14:0/i-24:0); Coenzyme A; Cytidine monophosphate; Cytidine triphosphate; Dihydroxyacetone phosphate; Glycerol 3-phosphate; Hydrogen Ion; Isotetracosanoyl-CoA; Isotridecanoyl-CoA; LPA(i-13:0/0:0); NAD; NADH; PA(i-13:0/i-24:0); PG(i-13:0/i-24:0); PGP(i-13:0/i-24:0); Phosphate; Pyrophosphate; Water

## References
PMID 16678169, PMID 21173190, PMID 22409430, PMID 18238778, PMID 16460752, PMID 24549054, PMID 7772607, PMID 14702039, PMID 17974005